AGORA2 Coprococcus nov ERR2221394: Purine catabolism
Organism: Coprococcus nov ERR2221394
15 reactions and 13 genes.

1. 5aizc decarboxylase, EC 4.1.1.21
   5-amino-1-(5-phospho-D-ribosyl)imidazole-4-carboxylate + proton -> 5-amino-1-(5-phospho-D-ribosyl)imidazole + Carbon dioxide  (cytosol)
   Genes: (unknown gene and ERR2221394.contigs.RAST.CDS.2564) or ERR2221394.contigs.RAST.CDS.2564
   MetaNetX MNXR81638

2. Adenosine Deaminase, EC 3.5.4.4
   Adenosine + Water + proton -> Inosine + Ammonium  (cytosol)
   Genes: ERR2221394.contigs.RAST.CDS.3774
   Rhea 24411; KEGG R01560; MetaNetX MNXR95432

3. Purine-Nucleoside Phosphorylase (Inosine), EC 2.4.2.1, 2.4.2.15
   Inosine + hydrogenphosphate <-> Hypoxanthine + alpha-D-Ribose 1-phosphate  (cytosol)
   Genes: ERR2221394.contigs.RAST.CDS.3773
   Rhea 27649; KEGG R01863; MetaNetX MNXR103347

4. Purine-Nucleoside Phosphorylase (Deoxyinosine), EC 2.4.2.1, 2.4.2.4
   Deoxyinosine + hydrogenphosphate <-> 2-Deoxy-D-ribose 1-phosphate + Hypoxanthine  (cytosol)
   Genes: ERR2221394.contigs.RAST.CDS.3773
   Rhea 27753; KEGG R02748; MetaNetX MNXR103348

5. Purine-Nucleoside Phosphorylase (Deoxyadenosine), EC 2.4.2.1
   2-deoxyadenosine + hydrogenphosphate <-> 2-Deoxy-D-ribose 1-phosphate + Adenine  (cytosol)
   Genes: ERR2221394.contigs.RAST.CDS.3773
   Rhea 27745; KEGG R02557; MetaNetX MNXR103344

6. Purine-Nucleoside Phosphorylase (Deoxyguanosine), EC 2.4.2.1, 2.4.2.4
   Deoxyguanosine + hydrogenphosphate <-> 2-Deoxy-D-ribose 1-phosphate + Guanine  (cytosol)
   Genes: ERR2221394.contigs.RAST.CDS.3773
   Rhea 27741; KEGG R01969; MetaNetX MNXR103346

7. Guanine Deaminase, EC 3.5.4.3
   Guanine + Water + proton -> Ammonium + Xanthine  (cytosol)
   Genes: ERR2221394.contigs.RAST.CDS.3771
   Rhea 14668; KEGG R01676; MetaNetX MNXR100464

8. xanthine phosphoribosyltransferase, EC 2.4.2.22, 2.4.2.8
   5-Phospho-alpha-D-ribose 1-diphosphate + Xanthine -> Diphosphate + Xanthosine 5-phosphate  (cytosol)
   Genes: ERR2221394.contigs.RAST.CDS.2957 or ERR2221394.contigs.RAST.CDS.1665
   KEGG R02142; MetaNetX MNXR105243

9. Xanthine:NAD+ Oxidoreductase, EC 1.17.1.4
   Water + Nicotinamide adenine dinucleotide + Xanthine -> proton + Nicotinamide adenine dinucleotide - reduced + Urate  (cytosol)
   Genes: ERR2221394.contigs.RAST.CDS.1659 and unknown gene and ERR2221394.contigs.RAST.CDS.1660
   MetaNetX MNXR5348

10. Purine-Nucleoside Phosphorylase (Guanosine), EC 2.4.2.1, 2.4.2.15
   Guanosine + hydrogenphosphate <-> Guanine + alpha-D-Ribose 1-phosphate  (cytosol)
   Genes: ERR2221394.contigs.RAST.CDS.3773
   Rhea 13236; KEGG R02147; MetaNetX MNXR103345

11. adenosine hydrolase, EC 3.2.2.8
   Adenosine + Water -> Adenine + D-ribose  (cytosol)
   Genes: ERR2221394.contigs.RAST.CDS.2693
   MetaNetX MNXR68287

12. allantoinase, EC 3.5.2.5
   Allantoin + Water -> allantoate + proton  (cytosol)
   Genes: ERR2221394.contigs.RAST.CDS.3055
   MetaNetX MNXR81659

13. 5-Nucleotidase (IMP), EC 3.1.3.5, 3.1.3.99
   Water + IMP -> Inosine + hydrogenphosphate  (cytosol)
   Genes: ERR2221394.contigs.RAST.CDS.2977 or ERR2221394.contigs.RAST.CDS.2976
   Rhea 27721; KEGG R01126; MetaNetX MNXR102030

14. ureidoglycolate dehydrogenase, EC 1.1.1.154
   Nicotinamide adenine dinucleotide + (-)-Ureidoglycolate -> proton + Nicotinamide adenine dinucleotide - reduced + Oxalureate  (cytosol)
   Genes: ERR2221394.contigs.RAST.CDS.3046
   MetaNetX MNXR5296

15. (S)-urdglyc[c]:nad[c]P+ oxidoreductase, EC 1.1.1.154
   Nicotinamide adenine dinucleotide phosphate + (-)-Ureidoglycolate <-> proton + Nicotinamide adenine dinucleotide phosphate - reduced + Oxalureate  (cytosol)
   Genes: ERR2221394.contigs.RAST.CDS.3046
   MetaNetX MNXR6856

Genes: ERR2221394.contigs.RAST.CDS.2564, ERR2221394.contigs.RAST.CDS.3774, ERR2221394.contigs.RAST.CDS.2693, ERR2221394.contigs.RAST.CDS.3055, ERR2221394.contigs.RAST.CDS.3771, ERR2221394.contigs.RAST.CDS.2977, ERR2221394.contigs.RAST.CDS.2976, ERR2221394.contigs.RAST.CDS.3773, ERR2221394.contigs.RAST.CDS.3046, ERR2221394.contigs.RAST.CDS.2957, ERR2221394.contigs.RAST.CDS.1665, ERR2221394.contigs.RAST.CDS.1659, ERR2221394.contigs.RAST.CDS.1660